# Cardiolipin Biosynthesis CL(14:0/22:6(4Z,7Z,10Z,13Z,16Z,19Z)/16:1(9Z)/20:4(5Z,8Z,11Z,14Z)) (SMP0661887)

Organism: Rattus norvegicus
Category: Metabolite Pathway / Metabolic

## Description
Cardiolipin (CL) is an important component of the inner mitochondrial membrane where it constitutes about 20% of the total lipid composition. It is essential for the optimal function of numerous enzymes that are involved in mitochondrial energy metabolism (Wikipedia). Cardiolipin biosynthesis occurs mainly in the mitochondria, but there also exists an alternative synthesis route for CDP-diacylglycerol that takes place in the endoplasmic reticulum. This second route may supplement this pathway. All membrane-localized enzymes are coloured dark green in the image. First, dihydroxyacetone phosphate (or glycerone phosphate) from glycolysis is used by the cytosolic enzyme glycerol-3-phosphate dehydrogenase [NAD(+)] to synthesize sn-glycerol 3-phosphate. Second, the mitochondrial outer membrane enzyme glycerol-3-phosphate acyltransferase esterifies an acyl-group to the sn-1 position of sn-glycerol 3-phosphate to form 1-acyl-sn-glycerol 3-phosphate (lysophosphatidic acid or LPA). Third, the enzyme 1-acyl-sn-glycerol-3-phosphate acyltransferase converts LPA into phosphatidic acid (PA or 1,2-diacyl-sn-glycerol 3-phosphate) by esterifying an acyl-group to the sn-2 position of the glycerol backbone. PA is then transferred to the inner mitochondrial membrane to continue cardiolipin synthesis. Fourth, magnesium-dependent phosphatidate cytidylyltransferase catalyzes the conversion of PA into CDP-diacylglycerol. Fifth, CDP-diacylglycerol--glycerol-3-phosphate 3-phosphatidyltransferase synthesizes phosphatidylglycerophosphate (PGP). Sixth, phosphatidylglycerophosphatase and protein-tyrosine phosphatase dephosphorylates PGP to form phosphatidylglycerol (PG). Last, cardiolipin synthase catalyzes the synthesis of cardiolipin by transferring a phosphatidyl group from a second CDP-diacylglycerol to PG. It requires a divalent metal cation cofactor.

## References
PMID 15057822, PMID 22673903, PMID 15489334, PMID 15632090